ZS_bin_23_pep (JianfengLiu1/Biohydrogen_GEMs_iMeta): Propanoate metabolism
Organism: an organism or community that the file does not name
3 reactions and 2 genes.
The model file names no subsystems; reactions are grouped by the subsystem or pathway that their identifiers have in BiGG, VMH, KEGG or MetaCyc, so a group may be only a fragment of its pathway.

1. Acetyl-CoA synthase (propionate), EC 6.2.1.17
   ATP + CoA + Propionate (n-C3:0) -> AMP + Propanoyl-CoA + Diphosphate  (cytosol)
   Genes: ZS_bin_23_GM000725

2. PPNDH2
   FAD + Propanoyl-CoA <-> FADH2 + Propenoyl-CoA  (cytosol)
   Genes: ZS_bin_23_GM000863

3. (S)-Methylmalonate semialdehyde:NAD+ oxidoreductase (CoA-propanoylating), EC 1.2.1.27
   CoA + (S)-Methylmalonate semialdehyde + NAD+ -> CO2 + NADH + Propanoyl-CoA  (cytosol)
   Genes: ZS_bin_23_GM000863